One subsystem of bin15.fa_assembly.RAST.mdl (vicru93/Community-scale-metabolic-modelling-in-AD), a genome-scale metabolic model of an organism or community that the file does not name: 9 reactions and 11 genes.
The model file names no subsystems; reactions are grouped by the subsystem or pathway that their identifiers have in BiGG, VMH, KEGG or MetaCyc, so a group may be only a fragment of its pathway.

reaction | equation | compartment | EC | gene rule | PMID
5,10-methylenetetrahydrofolate:NADP+ oxidoreductase | NADP + 5-10-Methylenetetrahydrofolate ⇌ NADPH + 5-10-Methenyltetrahydrofolate | cytosol | 1.5.1.5 | bin15.fa_assembly.RAST.CDS.1319 | -
5,10-Methenyltetrahydrofolate 5-hydrolase(decyclizing) | H2O + 5-10-Methenyltetrahydrofolate ⇌ H+ + 10-Formyltetrahydrofolate | cytosol | 3.5.4.9 | bin15.fa_assembly.RAST.CDS.1319 | -
5-Formiminotetrahydrofolate ammonia-lyase (cyclizing) | NH3 + 5-10-Methenyltetrahydrofolate → 2 H+ + 5-Formiminotetrahydrofolate | cytosol | 4.3.1.4 | bin15.fa_assembly.RAST.CDS.324 and bin15.fa_assembly.RAST.CDS.324_mRNA | -
S-Aminomethyldihydrolipoylprotein:(6S)-tetrahydrofolate aminomethyltransferase (ammonia-forming) | H2O + 5-10-Methenyltetrahydrofolate ⇌ H+ + 5-Formyltetrahydrofolate | cytosol | 2.1.2.10 | bin15.fa_assembly.RAST.CDS.716 and bin15.fa_assembly.RAST.CDS.716_mRNA | -
5-Formyltetrahydrofolate cyclo-ligase (ADP-forming) | ATP + 5-Formyltetrahydrofolate → ADP + Phosphate + 5-10-Methenyltetrahydrofolate | cytosol | 6.3.3.2 | bin15.fa_assembly.RAST.CDS.1582 and bin15.fa_assembly.RAST.CDS.1582_mRNA | -
Formate:tetrahydrofolate ligase (ADP-forming) | ATP + Formate + Tetrahydrofolate → ADP + Phosphate + 10-Formyltetrahydrofolate | cytosol | 6.3.4.3 | bin15.fa_assembly.RAST.CDS.272 and bin15.fa_assembly.RAST.CDS.272_mRNA | -
5,6,7,8-Tetrahydrofolate:NADP+ oxidoreductase | NADP + Tetrahydrofolate ⇌ NADPH + H+ + Dihydrofolate | cytosol | 1.5.1.3 | bin15.fa_assembly.RAST.CDS.440 and bin15.fa_assembly.RAST.CDS.440_mRNA | -
Dihydrofolate:NADP+ oxidoreductase | NADP + Dihydrofolate ⇌ NADPH + H+ + Folate | cytosol | 1.5.1.3 | bin15.fa_assembly.RAST.CDS.440 and bin15.fa_assembly.RAST.CDS.440_mRNA | -
5-methyltetrahydrofolate:NAD+ oxidoreductase | NADH + H+ + 5-10-Methylenetetrahydrofolate → NAD + 5-Methyltetrahydrofolate | cytosol | 1.5.1.20 | - | -

Subsystem: One carbon pool by folate